Cardiolipin Biosynthesis CL(22:6(4Z,7Z,10Z,13Z,16Z,19Z)/22:5(4Z,7Z,10Z,13Z,16Z)/20:4(5Z,8Z,11Z,14Z)/18:4(6Z,9Z,12Z,15Z)) (SMP0341350)

Organism: Mus musculus
Category: Metabolite Pathway / Metabolic

Summary:
Cardiolipin (CL) is an important component of the inner mitochondrial membrane where it constitutes about 20% of the total lipid composition. It is essential for the optimal function of numerous enzymes that are involved in mitochondrial energy metabolism (Wikipedia). Cardiolipin biosynthesis occurs mainly in the mitochondria, but there also exists an alternative synthesis route for CDP-diacylglycerol that takes place in the endoplasmic reticulum. This second route may supplement this pathway. All membrane-localized enzymes are coloured dark green in the image. First, dihydroxyacetone phosphate (or glycerone phosphate) from glycolysis is used by the cytosolic enzyme glycerol-3-phosphate dehydrogenase [NAD(+)] to synthesize sn-glycerol 3-phosphate. Second, the mitochondrial outer membrane enzyme glycerol-3-phosphate acyltransferase esterifies an acyl-group to the sn-1 position of sn-glycerol 3-phosphate to form 1-acyl-sn-glycerol 3-phosphate (lysophosphatidic acid or LPA). Third, the enzyme 1-acyl-sn-glycerol-3-phosphate acyltransferase converts LPA into phosphatidic acid (PA or 1,2-diacyl-sn-glycerol 3-phosphate) by esterifying an acyl-group to the sn-2 position of the glycerol backbone. PA is then transferred to the inner mitochondrial membrane to continue cardiolipin synthesis. Fourth, magnesium-dependent phosphatidate cytidylyltransferase catalyzes the conversion of PA into CDP-diacylglycerol. Fifth, CDP-diacylglycerol--glycerol-3-phosphate 3-phosphatidyltransferase synthesizes phosphatidylglycerophosphate (PGP). Sixth, phosphatidylglycerophosphatase and protein-tyrosine phosphatase dephosphorylates PGP to form phosphatidylglycerol (PG). Last, cardiolipin synthase catalyzes the synthesis of cardiolipin by transferring a phosphatidyl group from a second CDP-diacylglycerol to PG. It requires a divalent metal cation cofactor.

References:
PMID 3027100, PMID 3755721, PMID 3015943, PMID 1721057, PMID 16682971, PMID 16141072